AGORA2 Escherichia coli O104 H4 str H112180283: genome-scale metabolic model of Escherichia coli O104 H4 str H112180283 (version 2.01)
AGORA2 reconstructs the metabolism of human-associated microbes: drafts from KBase/ModelSEED refined with the DEMETER pipeline (Heinken et al. 2023, PMID 36658342).

The model has 3189 reactions, 2600 metabolites and 992 genes. Metabolites by compartment: cytosol 1494, extracellular space 553, periplasm 553.

Subsystems (reactions, genes):
- Transport, periplasmatic: 1144, 0
- Exchange/demand reaction: 574, 113
- Glycerophospholipid metabolism: 190, 31
- Drug metabolism: 185, 4
- Fatty acid synthesis: 127, 8
- Nucleotide interconversion: 77, 54
- Reactions with no subsystem: 38, 14
- Cell wall biosynthesis: 36, 23
- Arginine and proline metabolism: 35, 30
- Glycolysis/gluconeogenesis: 33, 52
- Lipopolysaccharide biosynthesis: 30, 23
- Valine, leucine, and isoleucine metabolism: 29, 28
- Pentose phosphate pathway: 29, 27
- Ubiquinone and other terpenoid-quinone biosynthesis: 28, 17
- Phenylalanine metabolism: 26, 34
- Citric acid cycle: 25, 31
- Pyruvate metabolism: 24, 50
- Folate metabolism: 24, 21
- Pyrimidine synthesis: 23, 18
- Glycine, serine, alanine, and threonine metabolism: 21, 27
- Methionine and cysteine metabolism: 20, 24
- Vitamin B12 metabolism: 20, 12
- Starch and sucrose metabolism: 20, 18
- Peptide metabolism: 18, 10
- NAD metabolism: 18, 16
- Fructose and mannose metabolism: 18, 17
- Biotin metabolism: 17, 9
- Glyoxylate and dicarboxylate metabolism: 17, 29
- Pentose and glucuronate interconversions: 16, 15
- Terpenoid backbone biosynthesis: 16, 9
- Lysine metabolism: 15, 12
- Purine catabolism: 15, 17
- Aminosugar metabolism: 15, 18
- Vitamin B6 metabolism: 14, 14
- Thiamine metabolism: 14, 15
- Vitamin B2 metabolism: 14, 13
- Purine synthesis: 13, 12
- CoA synthesis: 12, 10
- Histidine metabolism: 12, 9
- Pyrimidine catabolism: 12, 8
- Propanoate metabolism: 11, 20
- Glutamate metabolism: 11, 19
- Tryptophan metabolism: 11, 15
- Galactose metabolism: 11, 13
- Fatty acid oxidation: 10, 7
- Alanine and aspartate metabolism: 10, 14
- Butanoate metabolism: 9, 11
- Heme synthesis: 9, 8
- Glutathione metabolism: 8, 17
- Sulfur metabolism: 8, 11
- Urea cycle: 7, 10
- Ascorbate and aldarate metabolism: 6, 5
- Tyrosine metabolism: 6, 9
- Nitrogen metabolism: 6, 3
- Unassigned: 5, 4
- Nucleotide salvage pathway: 4, 4
- Others: 4, 5
- Cholesterol metabolism: 4, 3
- Bile acid metabolism: 3, 0
- Tetrahydrobiopterin metabolism: 3, 2
- Plant polysaccharide degradation: 3, 1
- Inositol phosphate metabolism: 3, 2
- ROS detoxification: 3, 6
- Aminobenzoate degradation: 2, 2
- Beta-alanine metabolism: 2, 2
- Biosynthesis of siderophore group nonribosomal peptides: 2, 2
- Nucleotide sugar metabolism: 2, 3
- tRNA Charging: 2, 2
- Carbon fixation pathways in prokaryotes: 1, 2
- Benzoate degradation: 1, 0
- Transport, extracellular: 1, 0
- Heparan sulfate degradation: 1, 2
- Miscellaneous: 1, 2
- Squalene and cholesterol synthesis: 1, 2
- Oxidative phosphorylation: 1, 1
- Lipoate metabolism: 1, 2
- Selenoamino acid metabolism: 1, 1
- Naphthalene degradation: 1, 3